One subsystem of AGORA2 Salmonella enterica subsp enterica serovar Typhimurium str SL1344, a genome-scale metabolic model of Salmonella enterica subsp enterica serovar Typhimurium str SL1344, version 2.01: 4 reactions and 2 genes.

1. Coniferyl aldehyde:NADP oxidoreductase
   Coniferaldehyde + Water + Nicotinamide adenine dinucleotide phosphate ⇌ Ferulate + 2 proton + Nicotinamide adenine dinucleotide phosphate - reduced  (cytosol)
   Genes: SL1344_RS08870 or WP_000173208.1

2. Coniferyl aldehyde:NAD oxidoreductase
   Coniferaldehyde + Water + Nicotinamide adenine dinucleotide ⇌ Ferulate + 2 proton + Nicotinamide adenine dinucleotide - reduced  (cytosol)
   Genes: SL1344_RS08870 or WP_000173208.1

3. sinapoyl aldehyde:NADP oxidoreductase
   Water + Nicotinamide adenine dinucleotide phosphate + Sinapaldehyde ⇌ 2 proton + Nicotinamide adenine dinucleotide phosphate - reduced + Sinapate  (cytosol)
   Genes: WP_000173208.1 or SL1344_RS08870

4. sinapoyl aldehyde:NAD oxidoreductase
   Water + Nicotinamide adenine dinucleotide + Sinapaldehyde ⇌ 2 proton + Nicotinamide adenine dinucleotide - reduced + Sinapate  (cytosol)
   Genes: WP_000173208.1 or SL1344_RS08870

Genes: SL1344_RS08870, WP_000173208.1

Subsystem: Phenylpropanoid biosynthesis